A KEGG organism pathway
Organism: Thermaerobacter sp. PB12/4term (Prokaryotes > Bacteria > Clostridia > Thermaerobacter)
Projected from a reference pathway through KEGG orthologs, so not all of it need apply to this organism.

Reaction sequence 1 (genes listed for only part of it)
1) Phosphoenolpyruvate => (2R)-O-Phospho-3-sulfolactate. (2R)-O-Phospho-3-sulfolactate <=> Sulfite + Phosphoenolpyruvate (R07476, EC 4.4.1.19). Catalysed by phosphosulfolactate synthase: DYI95_005195.
2) (2R)-O-Phospho-3-sulfolactate => (2R)-3-Sulfolactate. (2R)-O-Phospho-3-sulfolactate + H2O <=> (2R)-3-Sulfolactate + Orthophosphate (R05789, EC 3.1.3.71). Catalysed by 2-phosphosulfolactate phosphatase: DYI95_010335.
3) (2R)-3-Sulfolactate => 3-Sulfopyruvate. (2R)-3-Sulfolactate + NAD+ <=> 3-Sulfopyruvate + NADH + H+ (R07136, EC 1.1.1.37). Catalysed by malate dehydrogenase: mdh (DYI95_006310).
4) 3-Sulfopyruvate => Sulfoacetaldehyde. Reaction R05774. No gene is listed for this step.
5) Sulfoacetaldehyde => Coenzyme M. Reaction R09153. No gene is listed for this step.

Reaction sequence 2 (genes listed for only part of it)
1) D-Ribulose 5-phosphate + Formaldehyde => D-arabino-Hex-3-ulose 6-phosphate. Reaction R05338. No gene is listed for this step.
2) D-arabino-Hex-3-ulose 6-phosphate => D-Fructose 6-phosphate. Reaction R05339. No gene is listed for this step.
3) D-Fructose 6-phosphate => D-Fructose 1,6-bisphosphate. ATP + D-Fructose 6-phosphate <=> ADP + D-Fructose 1,6-bisphosphate (R00756, EC 2.7.1.11). Catalysed by 6-phosphofructokinase 1: pfkA (DYI95_001650).
4) D-Fructose 1,6-bisphosphate <=> D-Glyceraldehyde 3-phosphate. D-Fructose 1,6-bisphosphate <=> Glycerone phosphate + D-Glyceraldehyde 3-phosphate (R01068, EC 4.1.2.13). Catalysed by fructose 1,6-bisphosphate aldolase/phosphatase: DYI95_004430; fructose-bisphosphate aldolase, class II: DYI95_002045.

Further reactions
  Glycine => L-Serine. 5,10-Methylenetetrahydrofolate + Glycine + H2O <=> Tetrahydrofolate + L-Serine (R00945, EC 2.1.2.1). Catalysed by glycine hydroxymethyltransferase: DYI95_003730.
  2-Phospho-D-glycerate <=> Phosphoenolpyruvate. 2-Phospho-D-glycerate <=> Phosphoenolpyruvate + H2O (R00658, EC 4.2.1.11). Catalysed by enolase 1/2/3: eno (DYI95_011200).
  Oxaloacetate => (S)-Malate. (S)-Malate + NAD+ <=> Oxaloacetate + NADH + H+ (R00342, EC 1.1.1.37). Catalysed by malate dehydrogenase: mdh.
  Acetate <=> Acetyl-CoA. ATP + Acetate + CoA <=> AMP + Diphosphate + Acetyl-CoA (R00235, EC 6.2.1.1). Catalysed by acetyl-CoA synthetase: acs (DYI95_008780), acs (DYI95_001940), DYI95_007440.
  D-Fructose 1,6-bisphosphate => D-Fructose 6-phosphate. D-Fructose 1,6-bisphosphate + H2O <=> D-Fructose 6-phosphate + Orthophosphate (R00762, EC 3.1.3.11). Catalysed by fructose 1,6-bisphosphate aldolase/phosphatase: DYI95_004430; fructose-1,6-bisphosphatase II: glpX (DYI95_002050).
  L-Serine => 5,10-Methylenetetrahydromethanopterin. L-Serine + 5,6,7,8-Tetrahydromethanopterin <=> 5,10-Methylenetetrahydromethanopterin + Glycine + H2O (R09099, EC 2.1.2.1). Catalysed by glycine hydroxymethyltransferase: DYI95_003730.
  2-Phospho-D-glycerate <=> 3-Phospho-D-glycerate (R01518, EC 5.4.2.12). Catalysed by 2,3-bisphosphoglycerate-independent phosphoglycerate mutase: DYI95_011205.
  Methylamine => N-Methyl-L-glutamate. Methylamine + L-Glutamate <=> Ammonia + N-Methyl-L-glutamate (R01586, EC 2.1.1.21). Catalysed by methylamine---glutamate N-methyltransferase subunit C: DYI95_008750, DYI95_003820.

The pathway described above: Methane metabolism - Thermaerobacter sp. PB12/4term
KEGG pathway thep00680
Class: Metabolism > Energy metabolism
